# Biosynthesis of nucleotide sugars - Nematolebias whitei (Rio pearlfish)
KEGG pathway nwh01250
Organism: Nematolebias whitei (Rio pearlfish) (Eukaryotes > Animals > Fishes > other Teleostei)
The steps and any description are KEGG's general ones. This genome's genes are matched to them by orthology.
Class: Pathway map

CMP-Neu5Ac/Neu5Gc biosynthesis, animals, UDP-GlcNAc => CMP-Neu5Ac => CMP-Neu5Gc (module M00955, complete in this genome)
1) UDP-N-acetyl-alpha-D-glucosamine => N-Acetyl-D-mannosamine. UDP-N-acetyl-alpha-D-glucosamine + H2O <=> N-Acetyl-D-mannosamine + UDP (R00414, EC 3.2.1.183). Catalysed by bifunctional UDP-N-acetylglucosamine 2-epimerase / N-acetylmannosamine kinase: gne (119422385).
2) N-Acetyl-D-mannosamine => N-Acetyl-D-mannosamine 6-phosphate. ATP + N-Acetyl-D-mannosamine <=> ADP + N-Acetyl-D-mannosamine 6-phosphate (R02705, EC 2.7.1.60). Catalysed by bifunctional UDP-N-acetylglucosamine 2-epimerase / N-acetylmannosamine kinase: gne.
3) N-Acetyl-D-mannosamine 6-phosphate => N-Acetylneuraminate 9-phosphate. N-Acetylneuraminate 9-phosphate + Orthophosphate <=> N-Acetyl-D-mannosamine 6-phosphate + Phosphoenolpyruvate + H2O (R04435, EC 2.5.1.56, 2.5.1.57). Catalysed by sialic acid synthase: 119422378, 119422379.
4) N-Acetylneuraminate 9-phosphate => N-Acetylneuraminate. N-Acetylneuraminate 9-phosphate + H2O <=> N-Acetylneuraminate + Orthophosphate (R01805, EC 3.1.3.29). Catalysed by N-acylneuraminate-9-phosphatase: 119410815.
5) N-Acetylneuraminate <=> CMP-N-acetylneuraminate. CTP + N-Acetylneuraminate <=> Diphosphate + CMP-N-acetylneuraminate (R01117, EC 2.7.7.43). Catalysed by N-acylneuraminate/3-deoxy-D-glycero-D-galacto-nononate cytidylyltransferase: 119411792, 119411887.
6) CMP-N-acetylneuraminate <=> CMP-N-glycoloylneuraminate. CMP-N-acetylneuraminate + 2 Ferrocytochrome b5 + Oxygen + 2 H+ <=> CMP-N-glycoloylneuraminate + 2 Ferricytochrome b5 + H2O (R01115, EC 1.14.18.2). Catalysed by CMP-N-acetylneuraminate monooxygenase: cmah (119428047).

UDP-GlcNAc biosynthesis, eukaryotes, Fru-6P => UDP-GlcNAc (module M00892, complete in this genome)
1) D-Fructose 6-phosphate => D-Glucosamine 6-phosphate. L-Glutamine + D-Fructose 6-phosphate <=> L-Glutamate + D-Glucosamine 6-phosphate (R00768, EC 2.6.1.16). Catalysed by glutamine---fructose-6-phosphate transaminase (isomerizing): gfpt2 (119409015), gfpt1 (119413471).
2) D-Glucosamine 6-phosphate => N-Acetyl-D-glucosamine 6-phosphate. Acetyl-CoA + D-Glucosamine 6-phosphate <=> CoA + N-Acetyl-D-glucosamine 6-phosphate (R02058, EC 2.3.1.4). Catalysed by glucosamine-phosphate N-acetyltransferase: gnpnat1 (119430097).
3) N-Acetyl-D-glucosamine 6-phosphate <=> N-Acetyl-alpha-D-glucosamine 1-phosphate (R08193, EC 5.4.2.3). Catalysed by phosphoacetylglucosamine mutase: pgm3 (119418135).
4) N-Acetyl-alpha-D-glucosamine 1-phosphate => UDP-N-acetyl-alpha-D-glucosamine. UTP + N-Acetyl-alpha-D-glucosamine 1-phosphate <=> Diphosphate + UDP-N-acetyl-alpha-D-glucosamine (R00416, EC 2.7.7.23). Catalysed by UDP-N-acetylglucosamine/UDP-N-acetylgalactosamine diphosphorylase: uap1 (119407991), uap1l1 (119424961).

UDP-Glc biosynthesis, Glc => UDP-Glc (module M00549, complete in this genome)
1) alpha-D-Glucose => alpha-D-Glucose 6-phosphate. ATP + alpha-D-Glucose <=> ADP + alpha-D-Glucose 6-phosphate (R01786, EC 2.7.1.1, 2.7.1.2). Catalysed by hexokinase: 119414075, 119420390, 119422610, 119423193, 119425956; glucokinase: gck (119413856).
2) alpha-D-Glucose 6-phosphate => D-Glucose 1-phosphate. D-Glucose 1-phosphate <=> alpha-D-Glucose 6-phosphate (R00959, EC 5.4.2.2). Catalysed by phosphoglucomutase: pgm1 (119407709), 119414495; phosphoglucomutase / phosphopentomutase: pgm2 (119408123).
3) D-Glucose 1-phosphate => UDP-glucose. UTP + D-Glucose 1-phosphate <=> Diphosphate + UDP-glucose (R00289, EC 2.7.7.9). Catalysed by UTP--glucose-1-phosphate uridylyltransferase: ugp2b (119414092), 119422617.

GDP-Man biosynthesis, Man => GDP-Man (module M01015, complete in this genome)
1) D-Mannose => D-Mannose 6-phosphate. ATP + D-Mannose <=> ADP + D-Mannose 6-phosphate (R01326, EC 2.7.1.1). Catalysed by hexokinase: 119414075, 119420390, 119422610, 119423193, 119425956.
2) D-Mannose 6-phosphate <=> D-Mannose 1-phosphate (R01818, EC 5.4.2.8). Catalysed by phosphomannomutase: pmm1 (119422126), pmm2 (119422294).
3) D-Mannose 1-phosphate => GDP-mannose. GTP + D-Mannose 1-phosphate <=> Diphosphate + GDP-mannose (R00885, EC 2.7.7.13). Catalysed by mannose-1-phosphate guanylyltransferase: gmppb (119412021), gmppaa (119418828).

GDP-L-Fuc biosynthesis, GDP-Man => GDP-L-Fuc (module M01016, complete in this genome)
1) GDP-mannose => GDP-4-dehydro-6-deoxy-D-mannose. GDP-mannose <=> GDP-4-dehydro-6-deoxy-D-mannose + H2O (R00888, EC 4.2.1.47). Catalysed by GDPmannose 4,6-dehydratase: gmds (119430406).
2) GDP-4-dehydro-6-deoxy-D-mannose => GDP-L-fucose. GDP-L-fucose + NADP+ <=> GDP-4-dehydro-6-deoxy-D-mannose + NADPH + H+ (R05692, EC 1.1.1.271). Catalysed by GDP-L-fucose synthase: 119407647.

UDP-Xyl/L-Ara biosynthesis, UDP-Glc => UDP-Xyl => UDP-L-Ala (module M00997, partly present)
1) UDP-glucose => UDP-glucuronate. UDP-glucose + H2O + 2 NAD+ <=> UDP-glucuronate + 2 NADH + 2 H+ (R00286, EC 1.1.1.22). Catalysed by UDPglucose 6-dehydrogenase: ugdh (119430781).
2) UDP-glucuronate => UDP-D-xylose. UDP-glucuronate <=> UDP-D-xylose + CO2 (R01384, EC 4.1.1.35). Catalysed by UDP-glucuronate decarboxylase: uxs1 (119419226).
3) UDP-D-xylose <=> UDP-L-arabinose. Reaction R01473. No gene is listed for this step.

UDP-GlcA biosynthesis, myo-inositol => GlcA => UDP-GlcA (module M00994, partly present)
1) myo-Inositol => D-Glucuronate. myo-Inositol + Oxygen <=> D-Glucuronate + H2O (R01184, EC 1.13.99.1). Catalysed by inositol oxygenase: miox (119415698).
2) D-Glucuronate => D-Glucuronate 1-phosphate. ATP + D-Glucuronate <=> ADP + D-Glucuronate 1-phosphate (R01476, EC 2.7.1.43). Catalysed by glucuronokinase: 119411477.
3) D-Glucuronate 1-phosphate => UDP-glucuronate. Reaction R01381. No gene is listed for this step.

Further reactions
dTDP-glucose => dTDP-4-oxo-6-deoxy-D-glucose. dTDP-glucose <=> dTDP-4-oxo-6-deoxy-D-glucose + H2O (R06513, EC 4.2.1.46). Catalysed by dTDP-glucose 4,6-dehydratase: 119428937.
D-Fructose 6-phosphate <=> D-Mannose 6-phosphate. D-Mannose 6-phosphate <=> D-Fructose 6-phosphate (R00772, EC 5.3.1.8). Catalysed by mannose-6-phosphate isomerase: mpi (119415400).
N-Acetyl-alpha-D-galactosamine 1-phosphate => UDP-N-acetyl-D-galactosamine. UTP + N-Acetyl-alpha-D-galactosamine 1-phosphate <=> Diphosphate + UDP-N-acetyl-D-galactosamine (R10183, EC 2.7.7.83). Catalysed by UDP-N-acetylglucosamine/UDP-N-acetylgalactosamine diphosphorylase: uap1, uap1l1.
D-Mannose 6-phosphate => 3-Deoxy-D-glycero-D-galacto-non-2-ulopyranosonate 9-phosphate. Phosphoenolpyruvate + D-Mannose 6-phosphate + H2O <=> 3-Deoxy-D-glycero-D-galacto-non-2-ulopyranosonate 9-phosphate + Orthophosphate (R11439, EC 2.5.1.132). Catalysed by sialic acid synthase: 119422378, 119422379.
3-Deoxy-D-glycero-D-galacto-non-2-ulopyranosonate => CMP-3-deoxy-D-glycero-D-galacto-non-2-ulopyranosonate. CTP + 3-Deoxy-D-glycero-D-galacto-non-2-ulopyranosonate <=> Diphosphate + CMP-3-deoxy-D-glycero-D-galacto-non-2-ulopyranosonate (R11441, EC 2.7.7.92). Catalysed by N-acylneuraminate/3-deoxy-D-glycero-D-galacto-nononate cytidylyltransferase: 119411792, 119411887.
N-Acetyl-D-glucosamine => N-Acetyl-D-glucosamine 6-phosphate. ATP + N-Acetyl-D-glucosamine <=> ADP + N-Acetyl-D-glucosamine 6-phosphate (R01201, EC 2.7.1.59). Catalysed by N-acetylglucosamine kinase: nagk (119416936).
alpha-D-Galactose 1-phosphate => UDP-alpha-D-galactose. UDP-glucose + alpha-D-Galactose 1-phosphate <=> D-Glucose 1-phosphate + UDP-alpha-D-galactose (R00955, EC 2.7.7.12). Catalysed by UDPglucose--hexose-1-phosphate uridylyltransferase: galt (119424572).
UDP-glucose <=> UDP-alpha-D-galactose (R00291, EC 5.1.3.2). Catalysed by UDP-glucose 4-epimerase: gale (119427895).
L-Fucose => L-Fucose 1-phosphate. ATP + L-Fucose <=> ADP + L-Fucose 1-phosphate (R03161, EC 2.7.1.52). Catalysed by fucokinase: 119415472.
alpha-D-Glucose 6-phosphate <=> D-Fructose 6-phosphate (R13199, EC 5.3.1.9). Catalysed by glucose-6-phosphate isomerase: 119416119, gpib (119430148).
D-Fructose => D-Fructose 6-phosphate. ATP + D-Fructose <=> ADP + D-Fructose 6-phosphate (R00760, EC 2.7.1.1). Catalysed by hexokinase: 119414075, 119420390, 119422610, 119423193, 119425956.
D-Glucosamine => D-Glucosamine 6-phosphate. ATP + D-Glucosamine <=> ADP + D-Glucosamine 6-phosphate (R01961, EC 2.7.1.1). Catalysed by hexokinase: 119414075, 119420390, 119422610, 119423193, 119425956.
N-Acetyl-D-galactosamine => N-Acetyl-alpha-D-galactosamine 1-phosphate. N-Acetyl-D-galactosamine + ATP <=> N-Acetyl-alpha-D-galactosamine 1-phosphate + ADP (R08967, EC 2.7.1.157). Catalysed by N-acetylgalactosamine kinase: galk2 (119416370).

Modules complete in this genome
UDP-Glc biosynthesis, Glc => UDP-Glc (M00549)
UDP-GlcNAc biosynthesis, eukaryotes, Fru-6P => UDP-GlcNAc (M00892)
CMP-Neu5Ac/Neu5Gc biosynthesis, animals, UDP-GlcNAc => CMP-Neu5Ac => CMP-Neu5Gc (M00955)
GDP-L-Fuc biosynthesis, GDP-Man => GDP-L-Fuc (M01016)
UDP-GlcNAc biosynthesis, GlcNAc => UDP-GlcNAc (M01003)
GDP-Man biosynthesis, Man => GDP-Man (M01015)
GDP-Man biosynthesis, Fru-6P => GDP-Man (M01000)
